# Cardiolipin Biosynthesis CL(i-12:0/i-18:0/i-12:0/a-25:0) (SMP0053114, PW054022)

Organism: Homo sapiens
Category: Disease

## Description
Cardiolipin (CL) is an important component of the inner mitochondrial membrane where it constitutes about 20% of the total lipid composition. It is essential for the optimal function of numerous enzymes that are involved in mitochondrial energy metabolism. (Wikipedia) Cardiolipin biosynthesis occurs mainly in the mitochondria, but there also exists an alternative synthesis route for CDP-diacylglycerol that takes place in the endoplasmic reticulum. This second route may supplement this pathway. All membrane-localized enzymes are coloured dark green in the image. First, dihydroxyacetone phosphate (or glycerone phosphate) from glycolysis is used by the cytosolic enzyme glycerol-3-phosphate dehydrogenase [NAD(+)] to synthesize sn-glycerol 3-phosphate. Second, the mitochondrial outer membrane enzyme glycerol-3-phosphate acyltransferase esterifies an acyl-group to the sn-1 position of sn-glycerol 3-phosphate to form 1-acyl-sn-glycerol 3-phosphate (lysophosphatidic acid or LPA). Third, the enzyme 1-acyl-sn-glycerol-3-phosphate acyltransferase converts LPA into phosphatidic acid (PA or 1,2-diacyl-sn-glycerol 3-phosphate) by esterifying an acyl-group to the sn-2 position of the glycerol backbone. PA is then transferred to the inner mitochondrial membrane to continue cardiolipin synthesis. Fourth, magnesium-dependent phosphatidate cytidylyltransferase catalyzes the conversion of PA into CDP-diacylglycerol. Fifth, CDP-diacylglycerol--glycerol-3-phosphate 3-phosphatidyltransferase synthesizes phosphatidylglycerophosphate (PGP). Sixth, phosphatidylglycerophosphatase and protein-tyrosine phosphatase dephosphorylates PGP to form phosphatidylglycerol (PG). Last, cardiolipin synthase catalyzes the synthesis of cardiolipin by transferring a phosphatidyl group from a second CDP-diacylglycerol to PG. It requires a divalent metal cation cofactor. Newly synthesized cardiolipins undergo remodeling, a process carried out by the enzyme tafazzin. A mutated tafazzin gene disrupts this post-synthetic remodeling and causes Barth syndrome (BTHS), an X-linked human disease (PMID: 16973164). BTHS patients seem to lack acyl specificity and consequently, many potential cardiolipin species can exist (PMID: 16226238).

## Reactions
1. NADH + Dihydroxyacetone phosphate + Hydrogen Ion => NAD + Glycerol 3-phosphate; catalyst: Glycerol-3-phosphate dehydrogenase [NAD(+)], cytoplasmic (GPD1)
2. Isododecanoyl-CoA + Glycerol 3-phosphate => Coenzyme A + LPA(i-12:0/0:0); catalyst: Glycerol-3-phosphate acyltransferase 1, mitochondrial (GPAM)
3. LPA(i-12:0/0:0) + Isooctadecanoyl-CoA => Coenzyme A + PA(i-12:0/i-18:0); catalyst: 1-acyl-sn-glycerol-3-phosphate acyltransferase epsilon (AGPAT5)
4. Cytidine triphosphate + PA(i-12:0/i-18:0) => CDP-DG(i-12:0/i-18:0) + Pyrophosphate; catalyst: Phosphatidate cytidylyltransferase 2 (CDS2); EC 2.7.7.41
5. CDP-DG(i-12:0/i-18:0) + Glycerol 3-phosphate => Cytidine monophosphate + PGP(i-12:0/i-18:0); catalyst: CDP-diacylglycerol--glycerol-3-phosphate 3-phosphatidyltransferase, mitochondrial (PGS1); EC 2.7.8.5
6. Water + PGP(i-12:0/i-18:0) => PG(i-12:0/i-18:0) + Phosphate; catalyst: Phosphatidylglycerophosphatase and protein-tyrosine phosphatase 1 (PTPMT1)
7. CDP-DG(i-12:0/a-25:0) + PG(i-12:0/i-18:0) => CL(i-12:0/i-18:0/i-12:0/a-25:0) + Cytidine monophosphate; catalyst: Cardiolipin synthase (CRLS1)

## Linked pathways
Glycolysis via Dihydroxyacetone phosphate

## Proteins
Phosphatidate cytidylyltransferase 2 (CDS2, O95674); Cardiolipin synthase (CRLS1, Q9UJA2); CDP-diacylglycerol--glycerol-3-phosphate 3-phosphatidyltransferase, mitochondrial (PGS1, Q32NB8); Glycerol-3-phosphate acyltransferase 1, mitochondrial (GPAM, Q9HCL2); Glycerol-3-phosphate dehydrogenase [NAD(+)], cytoplasmic (GPD1, P21695); Phosphatidylglycerophosphatase and protein-tyrosine phosphatase 1 (PTPMT1, Q8WUK0); 1-acyl-sn-glycerol-3-phosphate acyltransferase epsilon (AGPAT5, Q9NUQ2)

## Metabolites
CDP-DG(i-12:0/a-25:0); CDP-DG(i-12:0/i-18:0); CL(i-12:0/i-18:0/i-12:0/a-25:0); Coenzyme A; Cytidine monophosphate; Cytidine triphosphate; Dihydroxyacetone phosphate; Glycerol 3-phosphate; Hydrogen Ion; Isododecanoyl-CoA; Isooctadecanoyl-CoA; LPA(i-12:0/0:0); NAD; NADH; PA(i-12:0/i-18:0); PG(i-12:0/i-18:0); PGP(i-12:0/i-18:0); Phosphate; Pyrophosphate; Water

## References
PMID 16678169, PMID 21173190, PMID 22409430, PMID 18238778, PMID 16460752, PMID 24549054, PMID 7772607, PMID 14702039, PMID 17974005